GCA_900475675.1 (dienerlab/2026_strain_course): beta-(1,4)-mannan degradation
Organism: an organism or community that the file does not name
3 reactions and 2 genes.

- D-mannose-6-phosphate <-> D-fructose-6-phosphate in the cytosol. D-mannose-6-phosphate aldose-ketose-isomerase (EC 5.3.1.8), encoded by LS483403_1_157.
- D-mannose-6-phosphate <-> D-Mannose1-phosphate in the cytosol. D-Mannose 6-phosphate 1,6-phosphomutase (EC 5.4.2.8), encoded by LS483403_1_834.
- D-mannose-6-phosphate <-> 6-O-phosphonato-beta-D-fructofuranose in the cytosol. D-mannose-6-phosphate aldose-ketose-isomerase (EC 5.3.1.8), encoded by LS483403_1_157.